Glycerophospholipid metabolism in an organism or community that the file does not name
Subsystem of GCF_001425355 (apachecolab/GEM-Generation-Pipeline), a genome-scale metabolic model of an organism or community that the file does not name. It holds 93 reactions and 16 genes.
The model file names no subsystems; reactions are grouped by the subsystem or pathway that their identifiers have in BiGG, VMH, KEGG or MetaCyc, so a group may be only a fragment of its pathway.

reaction | equation | compartment | EC | gene rule | PMID
2AACLPGT161: 2 acyl acyl carrier protein glycerophospho glycerol acyltransferase  n C160 | 2-Acyl-sn-glycero-3-phosphoglycerol (n-C16:1) + Cis-hexadec-9-enoyl-[acyl-carrier protein] (n-C16:1) → Acyl carrier protein + Phosphatidylglycerol (dihexadec-9-enoyl, n-C16:1) | cytosol | - | - | -
2AGPGAT140: 2-acyl-glycerophospho-glycerol acyltransferase (n-C14:0) | 2-Acyl-sn-glycero-3-phosphoglycerol (n-C14:0) + ATP + Tetradecanoate (n-C14:0) → AMP + Phosphatidylglycerol (ditetradecanoyl, n-C14:0) + Diphosphate | cytosol | - | - | -
2AGPGAT180: 2-acyl-glycerophospho-glycerol acyltransferase (n-C18:0) | 2-Acyl-sn-glycero-3-phosphoglycerol (n-C18:0) + ATP + Octadecanoate (n-C18:0) → AMP + Phosphatidylglycerol (dioctadecanoyl, n-C18:0) + Diphosphate | cytosol | - | - | -
2AGPGAT181: 2-acyl-glycerophospho-glycerol acyltransferase (n-C18:1) | 2-Acyl-sn-glycero-3-phosphoglycerol (n-C18:1) + ATP + Octadecenoate (n-C18:1) → AMP + Phosphatidylglycerol (dioctadec-11-enoyl, n-C18:1) + Diphosphate | cytosol | - | - | -
ACPPAT120: Acyl-(acyl carrier protein):phosphate acyltransferase (C12:0) | Dodecanoyl-ACP (n-C12:0ACP) + H+ + Phosphate → Acyl carrier protein + Dodecanoly-phosphate (n-C12:0) | cytosol | - | WP_002976354.1 | -
APH120: Acylphosphatase (C12:0) | Dodecanoly-phosphate (n-C12:0) + H2O → Dodecanoate (n-C12:0) + 2 H+ + Phosphate | cytosol | - | - | -
2AGPGAT120: 2-acyl-glycerophospho-glycerol acyltransferase (n-C12:0) | 2-Acyl-sn-glycero-3-phosphoglycerol (n-C12:0) + ATP + Dodecanoate (n-C12:0) → AMP + Phosphatidylglycerol (didodecanoyl, n-C12:0) + Diphosphate | cytosol | - | - | -
ACPPAT141: Acyl-(acyl carrier protein):phosphate acyltransferase (C14:1) | H+ + Phosphate + Cis-tetradec-7-enoyl-[acyl-carrier protein] (n-C14:1) → Acyl carrier protein + Tetradecanoyl-phosphate (n-C14:1) | cytosol | - | WP_002976354.1 | -
APH141: Acylphosphatase (C14:1) | H2O + Tetradecanoyl-phosphate (n-C14:1) → 2 H+ + Phosphate + Tetradecenoate (n-C14:1) | cytosol | - | - | -
2AGPGAT141: 2-acyl-glycerophospho-glycerol acyltransferase (n-C14:1) | 2-Acyl-sn-glycero-3-phosphoglycerol (n-C14:1) + ATP + Tetradecenoate (n-C14:1) → AMP + Phosphatidylglycerol (ditetradec-7-enoyl, n-C14:1) + Diphosphate | cytosol | - | - | -
ACPPAT161: Acyl-(acyl carrier protein):phosphate acyltransferase (C16:1) | H+ + Cis-hexadec-9-enoyl-[acyl-carrier protein] (n-C16:1) + Phosphate → Acyl carrier protein + Hexadecanoyl-phosphate (n-C16:1) | cytosol | - | WP_002976354.1 | -
APH161: Acylphosphatase (C16:1) | H2O + Hexadecanoyl-phosphate (n-C16:1) → 2 H+ + Hexadecenoate (n-C16:1) + Phosphate | cytosol | - | - | -
DAGK120: Diacylglycerol kinase (n-C12:0) | 1,2-Diacyl-sn-glycerol (didodecanoyl, n-C12:0) + ATP → ADP + H+ + 1,2-didodecanoyl-sn-glycerol 3-phosphate | cytosol | - | WP_055980297.1 | -
DASYN120: CDP-diacylglycerol synthetase (n-C12:0) | CTP + H+ + 1,2-didodecanoyl-sn-glycerol 3-phosphate → CDP-1,2-didodecanoylglycerol + Diphosphate | cytosol | 2.7.7.41 | WP_055981192.1 or WP_055983976.1 or WP_055985231.1 | -
PGSA120: Phosphatidylglycerol synthase (n-C12:0) | CDP-1,2-didodecanoylglycerol + Glycerol 3-phosphate → CMP + H+ + Phosphatidylglycerophosphate (didodecanoyl, n-C12:0) | cytosol | 2.7.8.5 | - | -
PSSA120: Phosphatidylserine syntase (n-C12:0) | CDP-1,2-didodecanoylglycerol + L-Serine → CMP + H+ + Phosphatidylserine (didodecanoyl, n-C12:0) | cytosol | 2.7.8.8 | WP_055984463.1 | -
PSD120: Phosphatidylserine decarboxylase (n-C12:0) | H+ + Phosphatidylserine (didodecanoyl, n-C12:0) → CO2 + Phosphatidylethanolamine (didodecanoyl, n-C12:0) | cytosol | 4.1.1.65 | WP_055985227.1 | -
DAGK141: Diacylglycerol kinase (n-C14:1) | 1,2-Diacyl-sn-glycerol (ditetradec-7-enoyl, n-C14:1) + ATP → ADP + H+ + 1,2-ditetradec-7-enoyl-sn-glycerol 3-phosphate | cytosol | - | WP_055980297.1 | -
DASYN141: CDP-diacylglycerol synthetase (n-C14:1) | CTP + H+ + 1,2-ditetradec-7-enoyl-sn-glycerol 3-phosphate → CDP-1,2-ditetradec-7-enoylglycerol + Diphosphate | cytosol | 2.7.7.41 | WP_055983976.1 or WP_055985231.1 | -
PGSA141: Phosphatidylglycerol synthase (n-C14:1) | CDP-1,2-ditetradec-7-enoylglycerol + Glycerol 3-phosphate → CMP + H+ + Phosphatidylglycerophosphate (ditetradec-7-enoyl, n-C14:1) | cytosol | - | - | -
PSSA141: Phosphatidylserine syntase (n-C14:1) | CDP-1,2-ditetradec-7-enoylglycerol + L-Serine → CMP + H+ + Phosphatidylserine (ditetradec-7-enoyl, n-C14:1) | cytosol | - | WP_055984463.1 | -
PSD141: Phosphatidylserine decarboxylase (n-C14:1) | H+ + Phosphatidylserine (ditetradec-7-enoyl, n-C14:1) → CO2 + Phosphatidylethanolamine (ditetradec-7-enoyl, n-C14:1) | cytosol | - | WP_055985227.1 | -
DAGK181: Diacylglycerol kinase (n-C18:1) | 1,2-Diacyl-sn-glycerol (dioctadec-11-enoyl, n-C18:1) + ATP → ADP + H+ + 1,2-dioctadec-11-enoyl-sn-glycerol 3-phosphate | cytosol | - | WP_055980297.1 | -
DASYN181: CDP-diacylglycerol synthetase (n-C18:1) | CTP + H+ + 1,2-dioctadec-11-enoyl-sn-glycerol 3-phosphate → CDP-1,2-dioctadec-11-enoylglycerol + Diphosphate | cytosol | 2.7.7.41 | WP_055981192.1 or WP_055983976.1 or WP_055985231.1 | -
PGSA181: Phosphatidylglycerol synthase (n-C18:1) | CDP-1,2-dioctadec-11-enoylglycerol + Glycerol 3-phosphate → CMP + H+ + Phosphatidylglycerophosphate (dioctadec-11-enoyl, n-C18:1) | cytosol | 2.7.8.5 | - | -
LPLIPAL2E120: Lysophospholipase L2 (2-acylglycerophosphoethanolamine, n-C12:0) | 2-Acyl-sn-glycero-3-phosphoethanolamine (n-C12:0) + H2O → Dodecanoate (n-C12:0) + Sn-Glycero-3-phosphoethanolamine + H+ | cytosol | - | - | -
GPDDA2: Glycerophosphodiester phosphodiesterase (Glycerophosphoethanolamine) | Sn-Glycero-3-phosphoethanolamine + H2O → Ethanolamine + Glycerol 3-phosphate + H+ | cytosol | 3.1.4.2, 3.1.4.46 | WP_055979288.1 or WP_055982884.1 | -
G3PAT120: Glycerol-3-phosphate acyltransferase (C12:0) | Dodecanoyl-ACP (n-C12:0ACP) + Glycerol 3-phosphate → 1-dodecanoyl-sn-glycerol 3-phosphate + Acyl carrier protein | cytosol | 2.3.1.15 | WP_002976354.1 | -
AGPAT120: 1-tetradecanoyl-sn-glycerol 3-phosphate O-acyltransferase (n-C12:0) | 1-dodecanoyl-sn-glycerol 3-phosphate + Dodecanoyl-ACP (n-C12:0ACP) → Acyl carrier protein + 1,2-didodecanoyl-sn-glycerol 3-phosphate | cytosol | 2.3.1.51 | WP_055986671.1 | -
G3PAT141: Glycerol-3-phosphate acyltransferase (C14:1) | Glycerol 3-phosphate + Cis-tetradec-7-enoyl-[acyl-carrier protein] (n-C14:1) → 1-tetradec-7-enoyl-sn-glycerol 3-phosphate + Acyl carrier protein | cytosol | 2.3.1.15 | WP_002976354.1 | -
AGPAT141: 1-tetradec-7-enoyl-sn-glycerol 3-phosphate O-acyltransferase (n-C14:1) | 1-tetradec-7-enoyl-sn-glycerol 3-phosphate + Cis-tetradec-7-enoyl-[acyl-carrier protein] (n-C14:1) → Acyl carrier protein + 1,2-ditetradec-7-enoyl-sn-glycerol 3-phosphate | cytosol | 2.3.1.51 | WP_055986671.1 | -
G3PAT161: Glycerol-3-phosphate acyltransferase (C16:1) | Glycerol 3-phosphate + Cis-hexadec-9-enoyl-[acyl-carrier protein] (n-C16:1) → 1-hexadec-9-enoyl-sn-glycerol 3-phosphate + Acyl carrier protein | cytosol | 2.3.1.15 | WP_002976354.1 | -
AGPAT161: 1-hexadec-7-enoyl-sn-glycerol 3-phosphate O-acyltransferase (n-C16:1) | 1-hexadec-9-enoyl-sn-glycerol 3-phosphate + Cis-hexadec-9-enoyl-[acyl-carrier protein] (n-C16:1) → Acyl carrier protein + 1,2-dihexadec-9-enoyl-sn-glycerol 3-phosphate | cytosol | 2.3.1.51 | WP_055986671.1 | -
DASYN161: CDP-diacylglycerol synthetase (n-C16:1) | CTP + H+ + 1,2-dihexadec-9-enoyl-sn-glycerol 3-phosphate → CDP-1,2-dihexadec-9-enoylglycerol + Diphosphate | cytosol | 2.7.7.41 | WP_055981192.1 or WP_055983976.1 or WP_055985231.1 | -
PGSA161: Phosphatidylglycerol synthase (n-C16:1) | CDP-1,2-dihexadec-9-enoylglycerol + Glycerol 3-phosphate → CMP + H+ + Phosphatidylglycerophosphate (dihexadec-9-enoyl, n-C16:1) | cytosol | 2.7.8.5 | - | -
PSSA161: Phosphatidylserine syntase (n-C16:1) | CDP-1,2-dihexadec-9-enoylglycerol + L-Serine → CMP + H+ + Phosphatidylserine (dihexadec-9-enoyl, n-C16:1) | cytosol | 2.7.8.8 | WP_055984463.1 | -
PSD161: Phosphatidylserine decarboxylase (n-C16:1) | H+ + Phosphatidylserine (dihexadec-9-enoyl, n-C16:1) → CO2 + Phosphatidylethanolamine (dihexadec-9enoyl, n-C16:1) | cytosol | 4.1.1.65 | WP_055985227.1 | -
PAPA161: Phosphatidate phosphatase (n-C16:1) | H2O + 1,2-dihexadec-9-enoyl-sn-glycerol 3-phosphate → 1,2-Diacyl-sn-glycerol (dihexadec-9-enoyl, n-C16:1) + Phosphate | cytosol | - | WP_055986167.1 | -
DAGK161: Diacylglycerol kinase (n-C16:1) | 1,2-Diacyl-sn-glycerol (dihexadec-9-enoyl, n-C16:1) + ATP → ADP + H+ + 1,2-dihexadec-9-enoyl-sn-glycerol 3-phosphate | cytosol | - | WP_055980297.1 | -
G3PD1ir: Glycerol 3 phosphate dehydrogenase  NAD | Dihydroxyacetone phosphate + H+ + NADH ⇌ Glycerol 3-phosphate + NAD+ | cytosol | 1.1.1.8, 1.1.1.94 | WP_055982497.1 | -
G3PD4: Glycerol 3 phosphate dehydrogenase  menaquinone 7 | Glycerol 3-phosphate + Menaquinone 7 → Dihydroxyacetone phosphate + Menaquinol 7 | cytosol | - | WP_055987513.1 | -
PGSA140: Phosphatidylglycerol synthase (n-C14:0) | CDP-1,2-ditetradecanoylglycerol + Glycerol 3-phosphate → CMP + H+ + Phosphatidylglycerophosphate (ditetradecanoyl, n-C14:0) | cytosol | - | - | -
PGSA160: Phosphatidylglycerol synthase (n-C16:0) | CDP-1,2-dihexadecanoylglycerol + Glycerol 3-phosphate → CMP + H+ + Phosphatidylglycerophosphate (dihexadecanoyl, n-C16:0) | cytosol | 2.7.8.5 | - | -
PGPP160: Phosphatidylglycerol phosphate phosphatase (n-C16:0) | H2O + Phosphatidylglycerophosphate (dihexadecanoyl, n-C16:0) → Phosphatidylglycerol (dihexadecanoyl, n-C16:0) + Phosphate | cytosol | 3.1.3.27 | WP_055979902.1 or WP_055983952.1 | -
PGSA180: Phosphatidylglycerol synthase (n-C18:0) | CDP-1,2-dioctadecanoylglycerol + Glycerol 3-phosphate → CMP + H+ + Phosphatidylglycerophosphate (dioctadecanoyl, n-C18:0) | cytosol | 2.7.8.5 | - | -
LPLIPAL2E141: Lysophospholipase L2 (2-acylglycerophosphoethanolamine, n-C14:1) | 2-Acyl-sn-glycero-3-phosphoethanolamine (n-C14:1) + H2O → Sn-Glycero-3-phosphoethanolamine + H+ + Tetradecenoate (n-C14:1) | cytosol | - | - | -
LPLIPAL2E161: Lysophospholipase L2 (2-acylglycerophosphoethanolamine, n-C16:1) | 2-Acyl-sn-glycero-3-phosphoethanolamine (n-C16:1) + H2O → Sn-Glycero-3-phosphoethanolamine + H+ + Hexadecenoate (n-C16:1) | cytosol | - | - | -
LPLIPAL2G161: Lysophospholipase L2 (2-acylglycerophosphoglycerol, n-C16:1) | 2-Acyl-sn-glycero-3-phosphoglycerol (n-C16:1) + H2O → Glycerophosphoglycerol + H+ + Hexadecenoate (n-C16:1) | cytosol | - | - | -
GPDDA4: Glycerophosphodiester phosphodiesterase (Glycerophosphoglycerol) | Glycerophosphoglycerol + H2O → Glycerol 3-phosphate + Glycerol + H+ | cytosol | 3.1.4.46 | WP_055979288.1 or WP_055982884.1 | -
PAPA161pp: Phosphatidate phosphatase (periplasmic, n-C16:1) | H2O + 1,2-dihexadec-9-enoyl-sn-glycerol 3-phosphate → 1,2-Diacyl-sn-glycerol (dihexadec-9-enoyl, n-C16:1) + Phosphate | periplasm | - | - | -
PGPP120pp: Phosphatidylglycerol phosphate phosphatase (periplasm, n-C14:0) | H2O + Phosphatidylglycerophosphate (didodecanoyl, n-C12:0) → Phosphatidylglycerol (didodecanoyl, n-C12:0) + Phosphate | periplasm | 3.1.3.27 | - | -
CLPNS120pp: Cardiolipin synthase (periplasmic, n-C12:0) | 2 Phosphatidylglycerol (didodecanoyl, n-C12:0) ⇌ Cardiolipin (tetradodecanoyl, n-C12:0) + Glycerol | periplasm | - | - | -
CLPNH120pp: Cardiolipin hydrolase (periplasm, n-C12:0) | Cardiolipin (tetradodecanoyl, n-C12:0) + H2O → H+ + 1,2-didodecanoyl-sn-glycerol 3-phosphate + Phosphatidylglycerol (didodecanoyl, n-C12:0) | periplasm | - | - | -
PAPA120pp: Phosphatidate phosphatase (periplasmic, n-C12:0) | H2O + 1,2-didodecanoyl-sn-glycerol 3-phosphate → 1,2-Diacyl-sn-glycerol (didodecanoyl, n-C12:0) + Phosphate | periplasm | - | - | -
PLIPA1G120pp: Phospholipase A1 (phosphatidylglycerol, n-C12:0) (periplasm) | H2O + Phosphatidylglycerol (didodecanoyl, n-C12:0) → 2-Acyl-sn-glycero-3-phosphoglycerol (n-C12:0) + Dodecanoate (n-C12:0) + H+ | periplasm | - | - | -
CLPNS140pp: Cardiolipin synthase (periplasmic, n-C14:0) | 2 Phosphatidylglycerol (ditetradecanoyl, n-C14:0) ⇌ Cardiolipin (tetratetradecanoyl, n-C14:0) + Glycerol | periplasm | - | - | -
CLPNH140pp: Cardiolipin hydrolase (periplasm, n-C14:0) | Cardiolipin (tetratetradecanoyl, n-C14:0) + H2O → H+ + 1,2-ditetradecanoyl-sn-glycerol 3-phosphate + Phosphatidylglycerol (ditetradecanoyl, n-C14:0) | periplasm | - | - | -
PAPA140pp: Phosphatidate phosphatase (periplasmic, n-C14:0) | H2O + 1,2-ditetradecanoyl-sn-glycerol 3-phosphate → 1,2-Diacyl-sn-glycerol (ditetradecanoyl, n-C14:0) + Phosphate | periplasm | - | - | -
PLIPA1G140pp: Phospholipase A1 (phosphatidylglycerol, n-C14:0) (periplasm) | H2O + Phosphatidylglycerol (ditetradecanoyl, n-C14:0) → 2-Acyl-sn-glycero-3-phosphoglycerol (n-C14:0) + H+ + Tetradecanoate (n-C14:0) | periplasm | - | - | -
CLPNS141pp: Cardiolipin synthase (periplasmic, n-C14:1) | 2 Phosphatidylglycerol (ditetradec-7-enoyl, n-C14:1) ⇌ Cardiolipin (tetratetradec-7-enoyl, n-C14:1) + Glycerol | periplasm | - | - | -
CLPNH141pp: Cardiolipin hydrolase (periplasm, n-C14:1) | Cardiolipin (tetratetradec-7-enoyl, n-C14:1) + H2O → H+ + 1,2-ditetradec-7-enoyl-sn-glycerol 3-phosphate + Phosphatidylglycerol (ditetradec-7-enoyl, n-C14:1) | periplasm | - | - | -
PAPA141pp: Phosphatidate phosphatase (periplasmic, n-C14:1) | H2O + 1,2-ditetradec-7-enoyl-sn-glycerol 3-phosphate → 1,2-Diacyl-sn-glycerol (ditetradec-7-enoyl, n-C14:1) + Phosphate | periplasm | - | - | -
PLIPA1G141pp: Phospholipase A1 (phosphatidylglycerol, n-C14:1) (periplasm) | H2O + Phosphatidylglycerol (ditetradec-7-enoyl, n-C14:1) → 2-Acyl-sn-glycero-3-phosphoglycerol (n-C14:1) + H+ + Tetradecenoate (n-C14:1) | periplasm | - | - | -
CLPNS160pp: Cardiolipin synthase (periplasmic, n-C16:0) | 2 Phosphatidylglycerol (dihexadecanoyl, n-C16:0) ⇌ Cardiolipin (tetrahexadecanoyl, n-C16:0) + Glycerol | periplasm | - | - | -
CLPNH160pp: Cardiolipin hydrolase (periplasm, n-C16:0) | Cardiolipin (tetrahexadecanoyl, n-C16:0) + H2O → H+ + 1,2-dihexadecanoyl-sn-glycerol 3-phosphate + Phosphatidylglycerol (dihexadecanoyl, n-C16:0) | periplasm | - | - | -
PAPA160pp: Phosphatidate phosphatase (periplasmic, n-C16:0) | H2O + 1,2-dihexadecanoyl-sn-glycerol 3-phosphate → 1,2-Diacyl-sn-glycerol (dihexadecanoyl, n-C16:0) + Phosphate | periplasm | 3.1.3.4 | - | -
CLPNS180pp: Cardiolipin synthase (periplasmic, n-C18:0) | 2 Phosphatidylglycerol (dioctadecanoyl, n-C18:0) ⇌ Cardiolipin (tetraoctadecanoyl, n-C18:0) + Glycerol | periplasm | - | - | -
CLPNH180pp: Cardiolipin hydrolase (periplasm, n-C18:0) | Cardiolipin (tetraoctadecanoyl, n-C18:0) + H2O → H+ + 1,2-dioctadecanoyl-sn-glycerol 3-phosphate + Phosphatidylglycerol (dioctadecanoyl, n-C18:0) | periplasm | - | - | -
PAPA180pp: Phosphatidate phosphatase (periplasmic, n-C18:0) | H2O + 1,2-dioctadecanoyl-sn-glycerol 3-phosphate → 1,2-Diacyl-sn-glycerol (dioctadecanoyl, n-C18:0) + Phosphate | periplasm | - | - | -
PLIPA1G180pp: Phospholipase A1 (phosphatidylglycerol, n-C18:0) (periplasm) | H2O + Phosphatidylglycerol (dioctadecanoyl, n-C18:0) → 2-Acyl-sn-glycero-3-phosphoglycerol (n-C18:0) + H+ + Octadecanoate (n-C18:0) | periplasm | - | - | -
CLPNS181pp: Cardiolipin synthase (periplasmic, n-C18:1) | 2 Phosphatidylglycerol (dioctadec-11-enoyl, n-C18:1) ⇌ Cardiolipin (tetraoctadec-11-enoyl, n-C18:1) + Glycerol | periplasm | - | - | -
CLPNH181pp: Cardiolipin hydrolase (periplasm, n-C18:1) | Cardiolipin (tetraoctadec-11-enoyl, n-C18:1) + H2O → H+ + 1,2-dioctadec-11-enoyl-sn-glycerol 3-phosphate + Phosphatidylglycerol (dioctadec-11-enoyl, n-C18:1) | periplasm | - | - | -
PAPA181pp: Phosphatidate phosphatase (periplasmic, n-C18:1) | H2O + 1,2-dioctadec-11-enoyl-sn-glycerol 3-phosphate → 1,2-Diacyl-sn-glycerol (dioctadec-11-enoyl, n-C18:1) + Phosphate | periplasm | - | - | -
PLIPA1G181pp: Phospholipase A1 (phosphatidylglycerol, n-C18:1) (periplasm) | H2O + Phosphatidylglycerol (dioctadec-11-enoyl, n-C18:1) → 2-Acyl-sn-glycero-3-phosphoglycerol (n-C18:1) + H+ + Octadecenoate (n-C18:1) | periplasm | - | - | -
PGPP140pp: Phosphatidylglycerol phosphate phosphatase (periplasm, n-C14:0) | H2O + Phosphatidylglycerophosphate (ditetradecanoyl, n-C14:0) → Phosphatidylglycerol (ditetradecanoyl, n-C14:0) + Phosphate | periplasm | - | - | -
PGPP141pp: Phosphatidylglycerol phosphate phosphatase (periplasm, n-C14:1) | H2O + Phosphatidylglycerophosphate (ditetradec-7-enoyl, n-C14:1) → Phosphatidylglycerol (ditetradec-7-enoyl, n-C14:1) + Phosphate | periplasm | - | - | -
PGPP160pp: Phosphatidylglycerol phosphate phosphatase (periplasm, n-C16:0) | H2O + Phosphatidylglycerophosphate (dihexadecanoyl, n-C16:0) → Phosphatidylglycerol (dihexadecanoyl, n-C16:0) + Phosphate | periplasm | 3.1.3.27 | - | -
PGPP161pp: Phosphatidylglycerol phosphate phosphatase (periplasm, n-C16:1) | H2O + Phosphatidylglycerophosphate (dihexadec-9-enoyl, n-C16:1) → Phosphatidylglycerol (dihexadec-9-enoyl, n-C16:1) + Phosphate | periplasm | 3.1.3.27 | - | -
PLIPA1G161pp: Phospholipase A1 (phosphatidylglycerol, n-C16:1) (periplasm) | H2O + Phosphatidylglycerol (dihexadec-9-enoyl, n-C16:1) → 2-Acyl-sn-glycero-3-phosphoglycerol (n-C16:1) + H+ + Hexadecenoate (n-C16:1) | periplasm | - | - | -
PGPP180pp: Phosphatidylglycerol phosphate phosphatase (periplasm, n-C18:0) | H2O + Phosphatidylglycerophosphate (dioctadecanoyl, n-C18:0) → Phosphatidylglycerol (dioctadecanoyl, n-C18:0) + Phosphate | periplasm | 3.1.3.27 | - | -
PGPP181pp: Phosphatidylglycerol phosphate phosphatase (periplasm, n-C18:1) | H2O + Phosphatidylglycerophosphate (dioctadec-11-enoyl, n-C18:1) → Phosphatidylglycerol (dioctadec-11-enoyl, n-C18:1) + Phosphate | periplasm | 3.1.3.27 | - | -
PLIPA1E120pp: Phospholipase A1 (phosphatidylethanolamine, n-C12:0) (periplasm) | H2O + Phosphatidylethanolamine (didodecanoyl, n-C12:0) → 2-Acyl-sn-glycero-3-phosphoethanolamine (n-C12:0) + Dodecanoate (n-C12:0) + H+ | periplasm | - | - | -
PLIPA1E141pp: Phospholipase A1 (phosphatidylethanolamine, n-C14:1) (periplasm) | H2O + Phosphatidylethanolamine (ditetradec-7-enoyl, n-C14:1) → 2-Acyl-sn-glycero-3-phosphoethanolamine (n-C14:1) + H+ + Tetradecenoate (n-C14:1) | periplasm | - | - | -
PLIPA1E161pp: Phospholipase A1 (phosphatidylethanolamine, n-C16:1) (periplasm) | H2O + Phosphatidylethanolamine (dihexadec-9enoyl, n-C16:1) → 2-Acyl-sn-glycero-3-phosphoethanolamine (n-C16:1) + H+ + Hexadecenoate (n-C16:1) | periplasm | - | - | -
DAGK140: Diacylglycerol kinase (n-C14:0) | 1,2-Diacyl-sn-glycerol (ditetradecanoyl, n-C14:0) + ATP → ADP + H+ + 1,2-ditetradecanoyl-sn-glycerol 3-phosphate | cytosol | - | WP_055980297.1 | -
DASYN140: CDP-diacylglycerol synthetase (n-C14:0) | CTP + H+ + 1,2-ditetradecanoyl-sn-glycerol 3-phosphate → CDP-1,2-ditetradecanoylglycerol + Diphosphate | cytosol | 2.7.7.41 | WP_055981192.1 or WP_055983976.1 or WP_055985231.1 | -
PAPA140: Phosphatidate phosphatase (n-C14:0) | H2O + 1,2-ditetradecanoyl-sn-glycerol 3-phosphate → 1,2-Diacyl-sn-glycerol (ditetradecanoyl, n-C14:0) + Phosphate | cytosol | - | WP_055986167.1 | -
DAGK160: Diacylglycerol kinase (n-C16:0) | 1,2-Diacyl-sn-glycerol (dihexadecanoyl, n-C16:0) + ATP → ADP + H+ + 1,2-dihexadecanoyl-sn-glycerol 3-phosphate | cytosol | 2.7.1.107 | WP_055980271.1 or WP_055980297.1 | -
DASYN160: CDP-diacylglycerol synthetase (n-C16:0) | CTP + H+ + 1,2-dihexadecanoyl-sn-glycerol 3-phosphate → CDP-1,2-dihexadecanoylglycerol + Diphosphate | cytosol | 2.7.7.41 | WP_055981192.1 or WP_055983976.1 or WP_055985231.1 | -
PAPA160: Phosphatidate phosphatase (n-C16:0) | H2O + 1,2-dihexadecanoyl-sn-glycerol 3-phosphate → 1,2-Diacyl-sn-glycerol (dihexadecanoyl, n-C16:0) + Phosphate | cytosol | 3.1.3.4 | WP_055986167.1 | -
DAGK180: Diacylglycerol kinase (n-C18:0) | 1,2-Diacyl-sn-glycerol (dioctadecanoyl, n-C18:0) + ATP → ADP + H+ + 1,2-dioctadecanoyl-sn-glycerol 3-phosphate | cytosol | - | WP_055980297.1 | -
DASYN180: CDP-diacylglycerol synthetase (n-C18:0) | CTP + H+ + 1,2-dioctadecanoyl-sn-glycerol 3-phosphate → CDP-1,2-dioctadecanoylglycerol + Diphosphate | cytosol | 2.7.7.41 | WP_055981192.1 or WP_055983976.1 or WP_055985231.1 | -
PAPA180: Phosphatidate phosphatase (n-C18:0) | H2O + 1,2-dioctadecanoyl-sn-glycerol 3-phosphate → 1,2-Diacyl-sn-glycerol (dioctadecanoyl, n-C18:0) + Phosphate | cytosol | - | WP_055986167.1 | -